Reactions with no subsystem in Komagataella phaffii GS115 (part 68 of 128)
Subsystem of modelPP_Inulinase (edkerk/pcSecYeastSpecies), a genome-scale metabolic model of Komagataella phaffii GS115. It holds 18092 reactions and 849 genes.

12027. r_PAS_chr2-1_0710_subunit_degradation
   991 H2O + 991 ATP + PAS_chr2-1_0710_subunit → 991 H+ + 991 Phosphate + 22 L-Glutamine + 57 L-Glutamate + 991 ADP + 16 L-Methionine + 62 L-Serine + 57 L-Alanine + 49 L-Aspartate + 51 Glycine + 33 L-Asparagine + 39 L-Arginine + L-Tryptophan + 26 L-Phenylalanine + 46 L-Lysine + 15 L-Tyrosine + 43 L-Threonine + 5 L-Cysteine + 88 L-Leucine + 11 L-Histidine + 47 L-Valine + 42 L-Proline + 54 L-Isoleucine  (cytoplasm)

12028. PAS_chr2-1_0727_Post_translation_PSTA_sec_RAC_complex
   PAS_chr2-1_0727_peptide → PAS_chr2-1_0727_translocate_1  (cytoplasm)

12029. PAS_chr2-1_0727_Post_translation_PSTA_sec_Ssa1_Ydj1_Snl1_complex
   H2O + ATP + PAS_chr2-1_0727_translocate_1 → H+ + Phosphate + ADP + PAS_chr2-1_0727_translocate_2  (cytoplasm)

12030. PAS_chr2-1_0727_Post_translation_PSTA_sec_SEC61SEC63C_complex
   PAS_chr2-1_0727_translocate_2 → PAS_chr2-1_0727_translocate_3  (cytoplasm)

12031. PAS_chr2-1_0727_ERNG_NG_OSTC_complex ER N-glycosylation (PAS_chr2-1_0727_ERNG_NG_sec_OSTC_complex)
   3 (Glc)3(GlcNAc)2(Man)9(PP-Dol)1 + PAS_chr2-1_0727 → 3 Dolichyl phosphate + PAS_chr2-1_0727_G3M9  (endoplasmic reticulum)

12032. PAS_chr2-1_0727_ERNG_FLI_NG_Cwh41p_complex ER Glycan trimming I (PAS_chr2-1_0727_ERNG_FLI_NG_sec_Cwh41p_complex)
   3 H2O + PAS_chr2-1_0727_G3M9 → 3 D-Glucose + PAS_chr2-1_0727_G2M9  (endoplasmic reticulum)

12033. PAS_chr2-1_0727_ERNG_FLII_NG_Rot2p_complex ER Glycan trimming II (PAS_chr2-1_0727_ERNG_FLII_NG_sec_Rot2p_complex)
   3 H2O + PAS_chr2-1_0727_G2M9 → 3 D-Glucose + PAS_chr2-1_0727_G1M9  (endoplasmic reticulum)

12034. PAS_chr2-1_0727_ERNG_FLIII_NG_Rot2p_complex ER Glycan trimming III (PAS_chr2-1_0727_ERNG_FLIII_NG_sec_Rot2p_complex)
   3 H2O + PAS_chr2-1_0727_G1M9 → 3 D-Glucose + PAS_chr2-1_0727_M9  (endoplasmic reticulum)

12035. PAS_chr2-1_0727_ERNG_FLIV_NG_Mns1p_complex ER demanosylation I (PAS_chr2-1_0727_ERNG_FLIV_NG_sec_Mns1p_complex)
   3 H2O + PAS_chr2-1_0727_M9 → 3 D-Mannose + PAS_chr2-1_0727_M8  (endoplasmic reticulum)

12036. PAS_chr2-1_0727_M8_COPII_TransM_ERGL1B_sec_Sec12p_Sar1p_Sec23p_Sec24p_Bet1p_Bos1p_complex Pre budding complex forming for soluble proteins (PAS_chr2-1_0727_COPII_TransM_ERGL1B_sec_Sec12p_Sar1p_Sec23p_Sec24p_Bet1p_Bos1p_complex)
   H2O + GTP + PAS_chr2-1_0727_M8 → Phosphate + H+ + GDP + PAS_chr2-1_0727_M8_COP_coated  (endoplasmic reticulum)

12037. PAS_chr2-1_0727_M8_COPII_TransM_ERGL1B_sec_Sec12p_Sar1p_Shl23p_Lst1p_Bet1p_Bos1p_complex Pre budding complex forming for soluble proteins (PAS_chr2-1_0727_COPII_TransM_ERGL1B_sec_Sec12p_Sar1p_Shl23p_Lst1p_Bet1p_Bos1p_complex)
   H2O + GTP + PAS_chr2-1_0727_M8 → Phosphate + H+ + GDP + PAS_chr2-1_0727_M8_COP_coated  (endoplasmic reticulum)

12038. PAS chr2-1 0727 M9 ERAD misfold sec Kar2p complex (PAS_chr2-1_0727_misfold_ERAD_sec_Kar2p_complex)
   12 ATP + 12 H2O + PAS_chr2-1_0727_M9 → 12 ADP + 12 Phosphate + 12 H+ + PAS_chr2-1_0727_M9_misf  (endoplasmic reticulum)

12039. PAS chr2-1 0727 M9 ERAD2B (PAS_chr2-1_0727_ERAD2B)
   PAS_chr2-1_0727_M9_misf → PAS_chr2-1_0727_M9_misf_G1  (endoplasmic reticulum)

12040. PAS_chr2-1_0727_M9_ER demanosylation_s_ERAD3A_sec_Mns1p_complex (PAS_chr2-1_0727_ERAD3A_sec_Mns1p_complex)
   3 H2O + PAS_chr2-1_0727_M9_misf_G1 → 3 D-Mannose + PAS_chr2-1_0727_M9_misf_G2  (endoplasmic reticulum)

12041. PAS_chr2-1_0727_M9_ERNG_FL_NG_Htm1p_Pdi1P complex ER demanosylation (PAS_chr2-1_0727_ERAD4A_sec_Mnl1p_Pdi1p_complex)
   3 H2O + PAS_chr2-1_0727_M9_misf_G2 → 3 D-Mannose + PAS_chr2-1_0727_M9_misf_G3  (endoplasmic reticulum)

12042. PAS chr2-1 0727 M9 GPImisfoldII (PAS_chr2-1_0727_ERAD5B)
   PAS_chr2-1_0727_M9_misf_G3 → PAS_chr2-1_0727_M9_misf_G4  (endoplasmic reticulum)

12043. PAS chr2-1 0727 M9 sec Ubc6p Ubc7p Hrd1p Hrd3p Der1p complex (PAS_chr2-1_0727_ERADM_sec_Ubc6p_Ubc7p_Hrd1p_Hrd3p_Der1p_complex)
   PAS_chr2-1_0727_M9_misf_G4 → PAS_chr2-1_0727_M9_misf_G5  (endoplasmic reticulum)

12044. PAS chr2-1 0727 M9 ERADM2 sec Ubc6p Ubc7p Doa10p complex (PAS_chr2-1_0727_ERADM2_sec_Ubc6p_Ubc7p_Doa10p_complex)
   PAS_chr2-1_0727_M9_misf_G4 → PAS_chr2-1_0727_M9_misf_G5  (endoplasmic reticulum)

12045. PAS chr2-1 0727 M9 cycle accumulation (PAS_chr2-1_0727_cycle_accumulation)
   PAS_chr2-1_0727_M9_misf → PAS_chr2-1_0727_M9_misf2  (endoplasmic reticulum)

12046. PAS chr2-1 0727 M9 cycle accumulation sec acc kar2p complex (PAS_chr2-1_0727_cycle_accumulation_sec_acc_Kar2p_complex)
   120 ATP + 120 H2O + PAS_chr2-1_0727_M9_misf2 → 120 ADP + 120 Phosphate + 120 H+ + PAS_chr2-1_0727_M9_misfolding_acc  (endoplasmic reticulum)

12047. PAS_chr2-1_0736 folding into c (PAS_chr2-1_0736_folding_c)
   PAS_chr2-1_0736_peptide → PAS_chr2-1_0736_folding  (cytoplasm)

12048. PAS_chr2-1_0736 Misfolding (PAS_chr2-1_0736_misfold_c)
   PAS_chr2-1_0736_folding → PAS_chr2-1_0736_misfolding  (cytoplasm)

12049. PAS_chr2-1_0736 Misfolding (PAS_chr2-1_0736_degradation_misfolding_c)
   PAS_chr2-1_0736_misfolding → PAS_chr2-1_0736_subunit  (cytoplasm)

12050. r_PAS_chr2-1_0736_subunit_degradation
   451 H2O + 451 ATP + PAS_chr2-1_0736_subunit → 451 H+ + 451 Phosphate + 11 L-Glutamine + 30 L-Glutamate + 451 ADP + 8 L-Methionine + 21 L-Serine + 21 L-Alanine + 25 L-Aspartate + 22 Glycine + 17 L-Asparagine + 27 L-Arginine + 2 L-Tryptophan + 8 L-Phenylalanine + 21 L-Lysine + 8 L-Tyrosine + 17 L-Threonine + 6 L-Cysteine + 32 L-Leucine + 9 L-Histidine + 15 L-Valine + 18 L-Proline + 30 L-Isoleucine  (cytoplasm)

12051. PAS_chr2-1_0739_Post_translation_PSTA_sec_RAC_complex
   PAS_chr2-1_0739_peptide → PAS_chr2-1_0739_translocate_1  (cytoplasm)

12052. PAS_chr2-1_0739_Post_translation_PSTA_sec_Ssa1_Ydj1_Snl1_complex
   H2O + ATP + PAS_chr2-1_0739_translocate_1 → H+ + Phosphate + ADP + PAS_chr2-1_0739_translocate_2  (cytoplasm)

12053. PAS_chr2-1_0739_Post_translation_PSTA_sec_SEC61SEC63C_complex
   PAS_chr2-1_0739_translocate_2 → PAS_chr2-1_0739_translocate_3  (cytoplasm)

12054. PAS_chr2-1_0739_ERNG_NG_OSTC_complex ER N-glycosylation (PAS_chr2-1_0739_ERNG_NG_sec_OSTC_complex)
   4 (Glc)3(GlcNAc)2(Man)9(PP-Dol)1 + PAS_chr2-1_0739 → 4 Dolichyl phosphate + PAS_chr2-1_0739_G3M9  (endoplasmic reticulum)

12055. PAS_chr2-1_0739_ERNG_FLI_NG_Cwh41p_complex ER Glycan trimming I (PAS_chr2-1_0739_ERNG_FLI_NG_sec_Cwh41p_complex)
   4 H2O + PAS_chr2-1_0739_G3M9 → 4 D-Glucose + PAS_chr2-1_0739_G2M9  (endoplasmic reticulum)

12056. PAS_chr2-1_0739_ERNG_FLII_NG_Rot2p_complex ER Glycan trimming II (PAS_chr2-1_0739_ERNG_FLII_NG_sec_Rot2p_complex)
   4 H2O + PAS_chr2-1_0739_G2M9 → 4 D-Glucose + PAS_chr2-1_0739_G1M9  (endoplasmic reticulum)

12057. PAS_chr2-1_0739_ERNG_FLIII_NG_Rot2p_complex ER Glycan trimming III (PAS_chr2-1_0739_ERNG_FLIII_NG_sec_Rot2p_complex)
   4 H2O + PAS_chr2-1_0739_G1M9 → 4 D-Glucose + PAS_chr2-1_0739_M9  (endoplasmic reticulum)

12058. PAS_chr2-1_0739_ERNG_FLIV_NG_Mns1p_complex ER demanosylation I (PAS_chr2-1_0739_ERNG_FLIV_NG_sec_Mns1p_complex)
   4 H2O + PAS_chr2-1_0739_M9 → 4 D-Mannose + PAS_chr2-1_0739_M8  (endoplasmic reticulum)

12059. PAS_chr2-1_0739_M8_s_COPII_normal_ERGL1A_sec_Sec12p_Sar1p_Sec23p_Sec24p_Erv29p_Bet1p_Bos1p_complex Pre budding complex forming for soluble proteins (PAS_chr2-1_0739_COPII_normal_ERGL1A_sec_Sec12p_Sar1p_Sec23p_Sec24p_Erv29p_Bet1p_Bos1p_complex)
   H2O + GTP + PAS_chr2-1_0739_M8 → Phosphate + H+ + GDP + PAS_chr2-1_0739_M8_COP_coated  (endoplasmic reticulum)

12060. PAS_chr2-1_0739_M8_s_COPII_normal_ERGL1A_sec_Sec12p_Sar1p_Shl23p_Lst1p_Erv29p_Bet1p_Bos1p_complex Pre budding complex forming for soluble proteins (PAS_chr2-1_0739_COPII_normal_ERGL1A_sec_Sec12p_Sar1p_Shl23p_Lst1p_Erv29p_Bet1p_Bos1p_complex)
   H2O + GTP + PAS_chr2-1_0739_M8 → Phosphate + H+ + GDP + PAS_chr2-1_0739_M8_COP_coated  (endoplasmic reticulum)

12061. PAS chr2-1 0739 M9 ERAD misfold sec Kar2p complex (PAS_chr2-1_0739_misfold_ERAD_sec_Kar2p_complex)
   26 ATP + 26 H2O + PAS_chr2-1_0739_M9 → 26 ADP + 26 Phosphate + 26 H+ + PAS_chr2-1_0739_M9_misf  (endoplasmic reticulum)

12062. PAS chr2-1 0739 M9 ERAD2B (PAS_chr2-1_0739_ERAD2B)
   PAS_chr2-1_0739_M9_misf → PAS_chr2-1_0739_M9_misf_G1  (endoplasmic reticulum)

12063. PAS_chr2-1_0739_M9_ER demanosylation_s_ERAD3A_sec_Mns1p_complex (PAS_chr2-1_0739_ERAD3A_sec_Mns1p_complex)
   4 H2O + PAS_chr2-1_0739_M9_misf_G1 → 4 D-Mannose + PAS_chr2-1_0739_M9_misf_G2  (endoplasmic reticulum)

12064. PAS_chr2-1_0739_M9_ERNG_FL_NG_Htm1p_Pdi1P complex ER demanosylation (PAS_chr2-1_0739_ERAD4A_sec_Mnl1p_Pdi1p_complex)
   4 H2O + PAS_chr2-1_0739_M9_misf_G2 → 4 D-Mannose + PAS_chr2-1_0739_M9_misf_G3  (endoplasmic reticulum)

12065. PAS chr2-1 0739 M9 GPImisfoldII (PAS_chr2-1_0739_ERAD5B)
   PAS_chr2-1_0739_M9_misf_G3 → PAS_chr2-1_0739_M9_misf_G4  (endoplasmic reticulum)

12066. PAS_chr2-1_0739_M9_Survaliancecplx formation of misfoled protein_Yos9p_Hrd3p_Hrd1p_Usa1p_Der1p (PAS_chr2-1_0739_ERADL_sec_Ubc6p_Ubc7p_Yos9p_Hrd1p_Hrd3p_Der1p_Usa1p_complex)
   PAS_chr2-1_0739_M9_misf_G4 → PAS_chr2-1_0739_M9_misf_G5  (endoplasmic reticulum)

12067. PAS chr2-1 0739 M9 cycle accumulation (PAS_chr2-1_0739_cycle_accumulation)
   PAS_chr2-1_0739_M9_misf → PAS_chr2-1_0739_M9_misf2  (endoplasmic reticulum)

12068. PAS chr2-1 0739 M9 cycle accumulation sec acc kar2p complex (PAS_chr2-1_0739_cycle_accumulation_sec_acc_Kar2p_complex)
   260 ATP + 260 H2O + PAS_chr2-1_0739_M9_misf2 → 260 ADP + 260 Phosphate + 260 H+ + PAS_chr2-1_0739_M9_misfolding_acc  (endoplasmic reticulum)

12069. PAS_chr2-1_0749 folding into c (PAS_chr2-1_0749_folding_c)
   PAS_chr2-1_0749_peptide → PAS_chr2-1_0749_folding  (cytoplasm)

12070. PAS_chr2-1_0749 Misfolding (PAS_chr2-1_0749_misfold_c)
   PAS_chr2-1_0749_folding → PAS_chr2-1_0749_misfolding  (cytoplasm)

12071. PAS_chr2-1_0749 Misfolding (PAS_chr2-1_0749_degradation_misfolding_c)
   PAS_chr2-1_0749_misfolding → PAS_chr2-1_0749_subunit  (cytoplasm)

12072. r_PAS_chr2-1_0749_subunit_degradation
   438 H2O + 438 ATP + PAS_chr2-1_0749_subunit → 438 H+ + 438 Phosphate + 14 L-Glutamine + 20 L-Glutamate + 438 ADP + 4 L-Methionine + 16 L-Serine + 21 L-Alanine + 28 L-Aspartate + 28 Glycine + 12 L-Asparagine + 18 L-Arginine + 7 L-Tryptophan + 18 L-Phenylalanine + 22 L-Lysine + 7 L-Tyrosine + 23 L-Threonine + 2 L-Cysteine + 16 L-Leucine + 14 L-Histidine + 32 L-Valine + 13 L-Proline + 23 L-Isoleucine  (cytoplasm)

12073. PAS_chr2-1_0751_Post_translation_PSTA_sec_RAC_complex
   PAS_chr2-1_0751_peptide → PAS_chr2-1_0751_translocate_1  (cytoplasm)

12074. PAS_chr2-1_0751_Post_translation_PSTA_sec_Ssa1_Ydj1_Snl1_complex
   H2O + ATP + PAS_chr2-1_0751_translocate_1 → H+ + Phosphate + ADP + PAS_chr2-1_0751_translocate_2  (cytoplasm)

12075. PAS_chr2-1_0751_Post_translation_PSTA_sec_SEC61SEC63C_complex
   PAS_chr2-1_0751_translocate_2 → PAS_chr2-1_0751_translocate_3  (cytoplasm)

12076. PAS_chr2-1_0751_ERNG_NG_OSTC_complex ER N-glycosylation (PAS_chr2-1_0751_ERNG_NG_sec_OSTC_complex)
   (Glc)3(GlcNAc)2(Man)9(PP-Dol)1 + PAS_chr2-1_0751 → Dolichyl phosphate + PAS_chr2-1_0751_G3M9  (endoplasmic reticulum)

12077. PAS_chr2-1_0751_ERNG_FLI_NG_Cwh41p_complex ER Glycan trimming I (PAS_chr2-1_0751_ERNG_FLI_NG_sec_Cwh41p_complex)
   H2O + PAS_chr2-1_0751_G3M9 → D-Glucose + PAS_chr2-1_0751_G2M9  (endoplasmic reticulum)

12078. PAS_chr2-1_0751_ERNG_FLII_NG_Rot2p_complex ER Glycan trimming II (PAS_chr2-1_0751_ERNG_FLII_NG_sec_Rot2p_complex)
   H2O + PAS_chr2-1_0751_G2M9 → D-Glucose + PAS_chr2-1_0751_G1M9  (endoplasmic reticulum)

12079. PAS_chr2-1_0751_ERNG_FLIII_NG_Rot2p_complex ER Glycan trimming III (PAS_chr2-1_0751_ERNG_FLIII_NG_sec_Rot2p_complex)
   H2O + PAS_chr2-1_0751_G1M9 → D-Glucose + PAS_chr2-1_0751_M9  (endoplasmic reticulum)

12080. PAS_chr2-1_0751_ERNG_FLIV_NG_Mns1p_complex ER demanosylation I (PAS_chr2-1_0751_ERNG_FLIV_NG_sec_Mns1p_complex)
   H2O + PAS_chr2-1_0751_M9 → D-Mannose + PAS_chr2-1_0751_M8  (endoplasmic reticulum)

12081. PAS_chr2-1_0751_M8_COPII_TransM_ERGL1B_sec_Sec12p_Sar1p_Sec23p_Sec24p_Bet1p_Bos1p_complex Pre budding complex forming for soluble proteins (PAS_chr2-1_0751_COPII_TransM_ERGL1B_sec_Sec12p_Sar1p_Sec23p_Sec24p_Bet1p_Bos1p_complex)
   H2O + GTP + PAS_chr2-1_0751_M8 → Phosphate + H+ + GDP + PAS_chr2-1_0751_M8_COP_coated  (endoplasmic reticulum)

12082. PAS_chr2-1_0751_M8_COPII_TransM_ERGL1B_sec_Sec12p_Sar1p_Shl23p_Lst1p_Bet1p_Bos1p_complex Pre budding complex forming for soluble proteins (PAS_chr2-1_0751_COPII_TransM_ERGL1B_sec_Sec12p_Sar1p_Shl23p_Lst1p_Bet1p_Bos1p_complex)
   H2O + GTP + PAS_chr2-1_0751_M8 → Phosphate + H+ + GDP + PAS_chr2-1_0751_M8_COP_coated  (endoplasmic reticulum)

12083. PAS chr2-1 0751 M9 ERAD misfold sec Kar2p complex (PAS_chr2-1_0751_misfold_ERAD_sec_Kar2p_complex)
   2 ATP + 2 H2O + PAS_chr2-1_0751_M9 → 2 ADP + 2 Phosphate + 2 H+ + PAS_chr2-1_0751_M9_misf  (endoplasmic reticulum)

12084. PAS chr2-1 0751 M9 ERAD2B (PAS_chr2-1_0751_ERAD2B)
   PAS_chr2-1_0751_M9_misf → PAS_chr2-1_0751_M9_misf_G1  (endoplasmic reticulum)

12085. PAS_chr2-1_0751_M9_ER demanosylation_s_ERAD3A_sec_Mns1p_complex (PAS_chr2-1_0751_ERAD3A_sec_Mns1p_complex)
   H2O + PAS_chr2-1_0751_M9_misf_G1 → D-Mannose + PAS_chr2-1_0751_M9_misf_G2  (endoplasmic reticulum)

12086. PAS_chr2-1_0751_M9_ERNG_FL_NG_Htm1p_Pdi1P complex ER demanosylation (PAS_chr2-1_0751_ERAD4A_sec_Mnl1p_Pdi1p_complex)
   H2O + PAS_chr2-1_0751_M9_misf_G2 → D-Mannose + PAS_chr2-1_0751_M9_misf_G3  (endoplasmic reticulum)

12087. PAS chr2-1 0751 M9 GPImisfoldII (PAS_chr2-1_0751_ERAD5B)
   PAS_chr2-1_0751_M9_misf_G3 → PAS_chr2-1_0751_M9_misf_G4  (endoplasmic reticulum)

12088. PAS_chr2-1_0751_M9_Survaliancecplx formation of misfoled protein_Yos9p_Hrd3p_Hrd1p_Usa1p_Der1p (PAS_chr2-1_0751_ERADL_sec_Ubc6p_Ubc7p_Yos9p_Hrd1p_Hrd3p_Der1p_Usa1p_complex)
   PAS_chr2-1_0751_M9_misf_G4 → PAS_chr2-1_0751_M9_misf_G5  (endoplasmic reticulum)

12089. PAS chr2-1 0751 M9 cycle accumulation (PAS_chr2-1_0751_cycle_accumulation)
   PAS_chr2-1_0751_M9_misf → PAS_chr2-1_0751_M9_misf2  (endoplasmic reticulum)

12090. PAS chr2-1 0751 M9 cycle accumulation sec acc kar2p complex (PAS_chr2-1_0751_cycle_accumulation_sec_acc_Kar2p_complex)
   20 ATP + 20 H2O + PAS_chr2-1_0751_M9_misf2 → 20 ADP + 20 Phosphate + 20 H+ + PAS_chr2-1_0751_M9_misfolding_acc  (endoplasmic reticulum)

12091. PAS_chr2-1_0752 folding into c (PAS_chr2-1_0752_folding_c)
   PAS_chr2-1_0752_peptide → PAS_chr2-1_0752_folding  (cytoplasm)

12092. PAS_chr2-1_0752 Misfolding (PAS_chr2-1_0752_misfold_c)
   PAS_chr2-1_0752_folding → PAS_chr2-1_0752_misfolding  (cytoplasm)

12093. PAS_chr2-1_0752 Misfolding (PAS_chr2-1_0752_degradation_misfolding_c)
   PAS_chr2-1_0752_misfolding → PAS_chr2-1_0752_subunit  (cytoplasm)

12094. r_PAS_chr2-1_0752_subunit_degradation
   765 H2O + 765 ATP + PAS_chr2-1_0752_subunit → 765 H+ + 765 Phosphate + 17 L-Glutamine + 48 L-Glutamate + 765 ADP + 9 L-Methionine + 63 L-Serine + 33 L-Alanine + 29 L-Aspartate + 36 Glycine + 30 L-Asparagine + 32 L-Arginine + 5 L-Tryptophan + 27 L-Phenylalanine + 35 L-Lysine + 27 L-Tyrosine + 22 L-Threonine + 10 L-Cysteine + 62 L-Leucine + 13 L-Histidine + 32 L-Valine + 22 L-Proline + 38 L-Isoleucine  (cytoplasm)

12095. PAS_chr2-1_0753 signal peptide recognition (PAS_chr2-1_0753_co_translation_TC_sec_SRPC_complex)
   PAS_chr2-1_0753_peptide → PAS_chr2-1_0753_translocate_1  (cytoplasm)

12096. PAS_chr2-1_0753 signal peptide recognition (PAS_chr2-1_0753_co_translation_TC_sec_SRC_complex)
   PAS_chr2-1_0753_translocate_1 → PAS_chr2-1_0753_translocate_2  (cytoplasm)

12097. Biding of PAS_chr2-1_0753-SRPC-SRC to the translocator SEC61C SRCPC and SRC dissociation (PAS_chr2-1_0753_co_translation_TC_sec_SEC61C_complex)
   2 H2O + 2 GTP + PAS_chr2-1_0753_translocate_2 → H+ + 2 Phosphate + 2 GDP + PAS_chr2-1_0753_translocate_3  (cytoplasm)

12098. Biding of PAS_chr2-1_0753-SRPC-SRC to the translocator SEC61C alternative SRCPC and SRC dissociation (PAS_chr2-1_0753_co_translation_TC_sec_SSH1C_complex)
   2 H2O + 2 GTP + PAS_chr2-1_0753_translocate_2 → H+ + 2 Phosphate + 2 GDP + PAS_chr2-1_0753_translocate_3  (cytoplasm)

12099. PAS_chr2-1_0759_Post_translation_PSTA_sec_RAC_complex
   PAS_chr2-1_0759_peptide → PAS_chr2-1_0759_translocate_1  (cytoplasm)

12100. PAS_chr2-1_0759_Post_translation_PSTA_sec_Ssa1_Ydj1_Snl1_complex
   H2O + ATP + PAS_chr2-1_0759_translocate_1 → H+ + Phosphate + ADP + PAS_chr2-1_0759_translocate_2  (cytoplasm)

12101. PAS_chr2-1_0759_Post_translation_PSTA_sec_SEC61SEC63C_complex
   PAS_chr2-1_0759_translocate_2 → PAS_chr2-1_0759_translocate_3  (cytoplasm)

12102. PAS_chr2-1_0759_ERNG_NG_OSTC_complex ER N-glycosylation (PAS_chr2-1_0759_ERNG_NG_sec_OSTC_complex)
   3 (Glc)3(GlcNAc)2(Man)9(PP-Dol)1 + PAS_chr2-1_0759 → 3 Dolichyl phosphate + PAS_chr2-1_0759_G3M9  (endoplasmic reticulum)

12103. PAS_chr2-1_0759_ERNG_FLI_NG_Cwh41p_complex ER Glycan trimming I (PAS_chr2-1_0759_ERNG_FLI_NG_sec_Cwh41p_complex)
   3 H2O + PAS_chr2-1_0759_G3M9 → 3 D-Glucose + PAS_chr2-1_0759_G2M9  (endoplasmic reticulum)

12104. PAS_chr2-1_0759_ERNG_FLII_NG_Rot2p_complex ER Glycan trimming II (PAS_chr2-1_0759_ERNG_FLII_NG_sec_Rot2p_complex)
   3 H2O + PAS_chr2-1_0759_G2M9 → 3 D-Glucose + PAS_chr2-1_0759_G1M9  (endoplasmic reticulum)

12105. PAS_chr2-1_0759_ERNG_FLIII_NG_Rot2p_complex ER Glycan trimming III (PAS_chr2-1_0759_ERNG_FLIII_NG_sec_Rot2p_complex)
   3 H2O + PAS_chr2-1_0759_G1M9 → 3 D-Glucose + PAS_chr2-1_0759_M9  (endoplasmic reticulum)

12106. PAS_chr2-1_0759_ERNG_FLIV_NG_Mns1p_complex ER demanosylation I (PAS_chr2-1_0759_ERNG_FLIV_NG_sec_Mns1p_complex)
   3 H2O + PAS_chr2-1_0759_M9 → 3 D-Mannose + PAS_chr2-1_0759_M8  (endoplasmic reticulum)

12107. PAS_chr2-1_0759_M8_COPII_TransM_ERGL1B_sec_Sec12p_Sar1p_Sec23p_Sec24p_Bet1p_Bos1p_complex Pre budding complex forming for soluble proteins (PAS_chr2-1_0759_COPII_TransM_ERGL1B_sec_Sec12p_Sar1p_Sec23p_Sec24p_Bet1p_Bos1p_complex)
   H2O + GTP + PAS_chr2-1_0759_M8 → Phosphate + H+ + GDP + PAS_chr2-1_0759_M8_COP_coated  (endoplasmic reticulum)

12108. PAS_chr2-1_0759_M8_COPII_TransM_ERGL1B_sec_Sec12p_Sar1p_Shl23p_Lst1p_Bet1p_Bos1p_complex Pre budding complex forming for soluble proteins (PAS_chr2-1_0759_COPII_TransM_ERGL1B_sec_Sec12p_Sar1p_Shl23p_Lst1p_Bet1p_Bos1p_complex)
   H2O + GTP + PAS_chr2-1_0759_M8 → Phosphate + H+ + GDP + PAS_chr2-1_0759_M8_COP_coated  (endoplasmic reticulum)

12109. PAS chr2-1 0759 M9 ERAD misfold sec Kar2p complex (PAS_chr2-1_0759_misfold_ERAD_sec_Kar2p_complex)
   11 ATP + 11 H2O + PAS_chr2-1_0759_M9 → 11 ADP + 11 Phosphate + 11 H+ + PAS_chr2-1_0759_M9_misf  (endoplasmic reticulum)

12110. PAS chr2-1 0759 M9 ERAD2B (PAS_chr2-1_0759_ERAD2B)
   PAS_chr2-1_0759_M9_misf → PAS_chr2-1_0759_M9_misf_G1  (endoplasmic reticulum)

12111. PAS_chr2-1_0759_M9_ER demanosylation_s_ERAD3A_sec_Mns1p_complex (PAS_chr2-1_0759_ERAD3A_sec_Mns1p_complex)
   3 H2O + PAS_chr2-1_0759_M9_misf_G1 → 3 D-Mannose + PAS_chr2-1_0759_M9_misf_G2  (endoplasmic reticulum)

12112. PAS_chr2-1_0759_M9_ERNG_FL_NG_Htm1p_Pdi1P complex ER demanosylation (PAS_chr2-1_0759_ERAD4A_sec_Mnl1p_Pdi1p_complex)
   3 H2O + PAS_chr2-1_0759_M9_misf_G2 → 3 D-Mannose + PAS_chr2-1_0759_M9_misf_G3  (endoplasmic reticulum)

12113. PAS chr2-1 0759 M9 GPImisfoldII (PAS_chr2-1_0759_ERAD5B)
   PAS_chr2-1_0759_M9_misf_G3 → PAS_chr2-1_0759_M9_misf_G4  (endoplasmic reticulum)

12114. PAS chr2-1 0759 M9 sec Ubc6p Ubc7p Hrd1p Hrd3p Der1p complex (PAS_chr2-1_0759_ERADM_sec_Ubc6p_Ubc7p_Hrd1p_Hrd3p_Der1p_complex)
   PAS_chr2-1_0759_M9_misf_G4 → PAS_chr2-1_0759_M9_misf_G5  (endoplasmic reticulum)

12115. PAS chr2-1 0759 M9 ERADM2 sec Ubc6p Ubc7p Doa10p complex (PAS_chr2-1_0759_ERADM2_sec_Ubc6p_Ubc7p_Doa10p_complex)
   PAS_chr2-1_0759_M9_misf_G4 → PAS_chr2-1_0759_M9_misf_G5  (endoplasmic reticulum)

12116. PAS chr2-1 0759 M9 cycle accumulation (PAS_chr2-1_0759_cycle_accumulation)
   PAS_chr2-1_0759_M9_misf → PAS_chr2-1_0759_M9_misf2  (endoplasmic reticulum)

12117. PAS chr2-1 0759 M9 cycle accumulation sec acc kar2p complex (PAS_chr2-1_0759_cycle_accumulation_sec_acc_Kar2p_complex)
   110 ATP + 110 H2O + PAS_chr2-1_0759_M9_misf2 → 110 ADP + 110 Phosphate + 110 H+ + PAS_chr2-1_0759_M9_misfolding_acc  (endoplasmic reticulum)

12118. PAS_chr2-1_0767 folding into c (PAS_chr2-1_0767_folding_c)
   PAS_chr2-1_0767_peptide → PAS_chr2-1_0767_folding  (cytoplasm)

12119. PAS_chr2-1_0767 Misfolding (PAS_chr2-1_0767_misfold_c)
   PAS_chr2-1_0767_folding → PAS_chr2-1_0767_misfolding  (cytoplasm)

12120. PAS_chr2-1_0767 Misfolding (PAS_chr2-1_0767_degradation_misfolding_c)
   PAS_chr2-1_0767_misfolding → PAS_chr2-1_0767_subunit  (cytoplasm)

12121. r_PAS_chr2-1_0767_subunit_degradation
   868 H2O + 868 ATP + PAS_chr2-1_0767_subunit → 868 H+ + 868 Phosphate + 10 L-Glutamine + 43 L-Glutamate + 868 ADP + 5 L-Methionine + 43 L-Serine + 48 L-Alanine + 42 L-Aspartate + 57 Glycine + 25 L-Asparagine + 33 L-Arginine + 14 L-Tryptophan + 25 L-Phenylalanine + 39 L-Lysine + 27 L-Tyrosine + 41 L-Threonine + 4 L-Cysteine + 57 L-Leucine + 16 L-Histidine + 57 L-Valine + 40 L-Proline + 43 L-Isoleucine  (cytoplasm)

12122. PAS_chr2-1_0769 folding into c (PAS_chr2-1_0769_folding_c)
   PAS_chr2-1_0769_peptide → PAS_chr2-1_0769_folding  (cytoplasm)

12123. PAS_chr2-1_0769 Misfolding (PAS_chr2-1_0769_misfold_c)
   PAS_chr2-1_0769_folding → PAS_chr2-1_0769_misfolding  (cytoplasm)

12124. PAS_chr2-1_0769 Misfolding (PAS_chr2-1_0769_degradation_misfolding_c)
   PAS_chr2-1_0769_misfolding → PAS_chr2-1_0769_subunit  (cytoplasm)

12125. r_PAS_chr2-1_0769_subunit_degradation
   656 H2O + 656 ATP + PAS_chr2-1_0769_subunit → 656 H+ + 656 Phosphate + 17 L-Glutamine + 32 L-Glutamate + 656 ADP + 17 L-Methionine + 33 L-Serine + 42 L-Alanine + 28 L-Aspartate + 35 Glycine + 28 L-Asparagine + 23 L-Arginine + 3 L-Tryptophan + 13 L-Phenylalanine + 31 L-Lysine + 16 L-Tyrosine + 29 L-Threonine + 5 L-Cysteine + 35 L-Leucine + 12 L-Histidine + 44 L-Valine + 20 L-Proline + 43 L-Isoleucine  (cytoplasm)

12126. PAS_chr2-1_0770 folding into c (PAS_chr2-1_0770_folding_c)
   PAS_chr2-1_0770_peptide → PAS_chr2-1_0770_folding  (cytoplasm)

12127. PAS_chr2-1_0770 Misfolding (PAS_chr2-1_0770_misfold_c)
   PAS_chr2-1_0770_folding → PAS_chr2-1_0770_misfolding  (cytoplasm)

12128. PAS_chr2-1_0770 Misfolding (PAS_chr2-1_0770_degradation_misfolding_c)
   PAS_chr2-1_0770_misfolding → PAS_chr2-1_0770_subunit  (cytoplasm)

12129. r_PAS_chr2-1_0770_subunit_degradation
   629 H2O + 629 ATP + PAS_chr2-1_0770_subunit → 629 H+ + 629 Phosphate + 22 L-Glutamine + 23 L-Glutamate + 629 ADP + 13 L-Methionine + 30 L-Serine + 23 L-Alanine + 33 L-Aspartate + 25 Glycine + 18 L-Asparagine + 28 L-Arginine + 3 L-Tryptophan + 17 L-Phenylalanine + 22 L-Lysine + 12 L-Tyrosine + 39 L-Threonine + 7 L-Cysteine + 58 L-Leucine + 16 L-Histidine + 32 L-Valine + 22 L-Proline + 42 L-Isoleucine  (cytoplasm)

12130. PAS_chr2-1_0771 folding into c (PAS_chr2-1_0771_folding_c)
   PAS_chr2-1_0771_peptide → PAS_chr2-1_0771_folding  (cytoplasm)

12131. PAS_chr2-1_0771 Misfolding (PAS_chr2-1_0771_misfold_c)
   PAS_chr2-1_0771_folding → PAS_chr2-1_0771_misfolding  (cytoplasm)

12132. PAS_chr2-1_0771 Misfolding (PAS_chr2-1_0771_degradation_misfolding_c)
   PAS_chr2-1_0771_misfolding → PAS_chr2-1_0771_subunit  (cytoplasm)

12133. r_PAS_chr2-1_0771_subunit_degradation
   776 H2O + 776 ATP + PAS_chr2-1_0771_subunit → 776 H+ + 776 Phosphate + 18 L-Glutamine + 37 L-Glutamate + 776 ADP + 15 L-Methionine + 51 L-Serine + 42 L-Alanine + 35 L-Aspartate + 39 Glycine + 25 L-Asparagine + 29 L-Arginine + 9 L-Tryptophan + 29 L-Phenylalanine + 36 L-Lysine + 25 L-Tyrosine + 40 L-Threonine + 6 L-Cysteine + 49 L-Leucine + 14 L-Histidine + 30 L-Valine + 26 L-Proline + 43 L-Isoleucine  (cytoplasm)

12134. PAS_chr2-1_0775 folding into c (PAS_chr2-1_0775_folding_c)
   PAS_chr2-1_0775_peptide → PAS_chr2-1_0775_folding  (cytoplasm)

12135. PAS_chr2-1_0775 Misfolding (PAS_chr2-1_0775_misfold_c)
   PAS_chr2-1_0775_folding → PAS_chr2-1_0775_misfolding  (cytoplasm)

12136. PAS_chr2-1_0775 Misfolding (PAS_chr2-1_0775_degradation_misfolding_c)
   PAS_chr2-1_0775_misfolding → PAS_chr2-1_0775_subunit  (cytoplasm)

12137. r_PAS_chr2-1_0775_subunit_degradation
   465 H2O + 465 ATP + PAS_chr2-1_0775_subunit → 465 H+ + 465 Phosphate + 12 L-Glutamine + 17 L-Glutamate + 465 ADP + 7 L-Methionine + 29 L-Serine + 18 L-Alanine + 24 L-Aspartate + 19 Glycine + 23 L-Asparagine + 17 L-Arginine + 3 L-Tryptophan + 16 L-Phenylalanine + 23 L-Lysine + 19 L-Tyrosine + 13 L-Threonine + 5 L-Cysteine + 45 L-Leucine + 10 L-Histidine + 21 L-Valine + 13 L-Proline + 25 L-Isoleucine  (cytoplasm)

12138. PAS_chr2-1_0777 folding into c (PAS_chr2-1_0777_folding_c)
   PAS_chr2-1_0777_peptide → PAS_chr2-1_0777_folding  (cytoplasm)

12139. PAS_chr2-1_0777 Misfolding (PAS_chr2-1_0777_misfold_c)
   PAS_chr2-1_0777_folding → PAS_chr2-1_0777_misfolding  (cytoplasm)

12140. PAS_chr2-1_0777 Misfolding (PAS_chr2-1_0777_degradation_misfolding_c)
   PAS_chr2-1_0777_misfolding → PAS_chr2-1_0777_subunit  (cytoplasm)

12141. r_PAS_chr2-1_0777_subunit_degradation
   465 H2O + 465 ATP + PAS_chr2-1_0777_subunit → 465 H+ + 465 Phosphate + 13 L-Glutamine + 23 L-Glutamate + 465 ADP + 7 L-Methionine + 21 L-Serine + 13 L-Alanine + 13 L-Aspartate + 23 Glycine + 24 L-Asparagine + 24 L-Arginine + 4 L-Tryptophan + 9 L-Phenylalanine + 26 L-Lysine + 18 L-Tyrosine + 24 L-Threonine + 11 L-Cysteine + 30 L-Leucine + 11 L-Histidine + 20 L-Valine + 17 L-Proline + 28 L-Isoleucine  (cytoplasm)

12142. PAS_chr2-1_0778 signal peptide recognition (PAS_chr2-1_0778_co_translation_TC_sec_SRPC_complex)
   PAS_chr2-1_0778_peptide → PAS_chr2-1_0778_translocate_1  (cytoplasm)

12143. PAS_chr2-1_0778 signal peptide recognition (PAS_chr2-1_0778_co_translation_TC_sec_SRC_complex)
   PAS_chr2-1_0778_translocate_1 → PAS_chr2-1_0778_translocate_2  (cytoplasm)

12144. Biding of PAS_chr2-1_0778-SRPC-SRC to the translocator SEC61C SRCPC and SRC dissociation (PAS_chr2-1_0778_co_translation_TC_sec_SEC61C_complex)
   2 H2O + 2 GTP + PAS_chr2-1_0778_translocate_2 → H+ + 2 Phosphate + 2 GDP + PAS_chr2-1_0778_translocate_3  (cytoplasm)

12145. Biding of PAS_chr2-1_0778-SRPC-SRC to the translocator SEC61C alternative SRCPC and SRC dissociation (PAS_chr2-1_0778_co_translation_TC_sec_SSH1C_complex)
   2 H2O + 2 GTP + PAS_chr2-1_0778_translocate_2 → H+ + 2 Phosphate + 2 GDP + PAS_chr2-1_0778_translocate_3  (cytoplasm)

12146. PAS_chr2-1_0778_ERNG_NG_OSTC_complex ER N-glycosylation (PAS_chr2-1_0778_ERNG_NG_sec_OSTC_complex)
   (Glc)3(GlcNAc)2(Man)9(PP-Dol)1 + PAS_chr2-1_0778 → Dolichyl phosphate + PAS_chr2-1_0778_G3M9  (endoplasmic reticulum)

12147. PAS_chr2-1_0778_ERNG_FLI_NG_Cwh41p_complex ER Glycan trimming I (PAS_chr2-1_0778_ERNG_FLI_NG_sec_Cwh41p_complex)
   H2O + PAS_chr2-1_0778_G3M9 → D-Glucose + PAS_chr2-1_0778_G2M9  (endoplasmic reticulum)

12148. PAS_chr2-1_0778_ERNG_FLII_NG_Rot2p_complex ER Glycan trimming II (PAS_chr2-1_0778_ERNG_FLII_NG_sec_Rot2p_complex)
   H2O + PAS_chr2-1_0778_G2M9 → D-Glucose + PAS_chr2-1_0778_G1M9  (endoplasmic reticulum)

12149. PAS_chr2-1_0778_ERNG_FLIII_NG_Rot2p_complex ER Glycan trimming III (PAS_chr2-1_0778_ERNG_FLIII_NG_sec_Rot2p_complex)
   H2O + PAS_chr2-1_0778_G1M9 → D-Glucose + PAS_chr2-1_0778_M9  (endoplasmic reticulum)

12150. PAS_chr2-1_0778_ERNG_FLIV_NG_Mns1p_complex ER demanosylation I (PAS_chr2-1_0778_ERNG_FLIV_NG_sec_Mns1p_complex)
   H2O + PAS_chr2-1_0778_M9 → D-Mannose + PAS_chr2-1_0778_M8  (endoplasmic reticulum)

12151. PAS_chr2-1_0778_M8_s_COPII_normal_ERGL1A_sec_Sec12p_Sar1p_Sec23p_Sec24p_Erv29p_Bet1p_Bos1p_complex Pre budding complex forming for soluble proteins (PAS_chr2-1_0778_COPII_normal_ERGL1A_sec_Sec12p_Sar1p_Sec23p_Sec24p_Erv29p_Bet1p_Bos1p_complex)
   H2O + GTP + PAS_chr2-1_0778_M8 → Phosphate + H+ + GDP + PAS_chr2-1_0778_M8_COP_coated  (endoplasmic reticulum)

12152. PAS_chr2-1_0778_M8_s_COPII_normal_ERGL1A_sec_Sec12p_Sar1p_Shl23p_Lst1p_Erv29p_Bet1p_Bos1p_complex Pre budding complex forming for soluble proteins (PAS_chr2-1_0778_COPII_normal_ERGL1A_sec_Sec12p_Sar1p_Shl23p_Lst1p_Erv29p_Bet1p_Bos1p_complex)
   H2O + GTP + PAS_chr2-1_0778_M8 → Phosphate + H+ + GDP + PAS_chr2-1_0778_M8_COP_coated  (endoplasmic reticulum)

12153. PAS chr2-1 0778 M9 ERAD misfold sec Kar2p complex (PAS_chr2-1_0778_misfold_ERAD_sec_Kar2p_complex)
   23 ATP + 23 H2O + PAS_chr2-1_0778_M9 → 23 ADP + 23 Phosphate + 23 H+ + PAS_chr2-1_0778_M9_misf  (endoplasmic reticulum)

12154. PAS chr2-1 0778 M9 ERAD2B (PAS_chr2-1_0778_ERAD2B)
   PAS_chr2-1_0778_M9_misf → PAS_chr2-1_0778_M9_misf_G1  (endoplasmic reticulum)

12155. PAS_chr2-1_0778_M9_ER demanosylation_s_ERAD3A_sec_Mns1p_complex (PAS_chr2-1_0778_ERAD3A_sec_Mns1p_complex)
   H2O + PAS_chr2-1_0778_M9_misf_G1 → D-Mannose + PAS_chr2-1_0778_M9_misf_G2  (endoplasmic reticulum)

12156. PAS_chr2-1_0778_M9_ERNG_FL_NG_Htm1p_Pdi1P complex ER demanosylation (PAS_chr2-1_0778_ERAD4A_sec_Mnl1p_Pdi1p_complex)
   H2O + PAS_chr2-1_0778_M9_misf_G2 → D-Mannose + PAS_chr2-1_0778_M9_misf_G3  (endoplasmic reticulum)

12157. PAS chr2-1 0778 M9 GPImisfoldII (PAS_chr2-1_0778_ERAD5B)
   PAS_chr2-1_0778_M9_misf_G3 → PAS_chr2-1_0778_M9_misf_G4  (endoplasmic reticulum)

12158. PAS_chr2-1_0778_M9_Survaliancecplx formation of misfoled protein_Yos9p_Hrd3p_Hrd1p_Usa1p_Der1p (PAS_chr2-1_0778_ERADL_sec_Ubc6p_Ubc7p_Yos9p_Hrd1p_Hrd3p_Der1p_Usa1p_complex)
   PAS_chr2-1_0778_M9_misf_G4 → PAS_chr2-1_0778_M9_misf_G5  (endoplasmic reticulum)

12159. PAS chr2-1 0778 M9 cycle accumulation (PAS_chr2-1_0778_cycle_accumulation)
   PAS_chr2-1_0778_M9_misf → PAS_chr2-1_0778_M9_misf2  (endoplasmic reticulum)

12160. PAS chr2-1 0778 M9 cycle accumulation sec acc kar2p complex (PAS_chr2-1_0778_cycle_accumulation_sec_acc_Kar2p_complex)
   230 ATP + 230 H2O + PAS_chr2-1_0778_M9_misf2 → 230 ADP + 230 Phosphate + 230 H+ + PAS_chr2-1_0778_M9_misfolding_acc  (endoplasmic reticulum)

12161. PAS_chr2-1_0785 folding into c (PAS_chr2-1_0785_folding_c)
   PAS_chr2-1_0785_peptide → PAS_chr2-1_0785_folding  (cytoplasm)

12162. PAS_chr2-1_0785 Misfolding (PAS_chr2-1_0785_misfold_c)
   PAS_chr2-1_0785_folding → PAS_chr2-1_0785_misfolding  (cytoplasm)

12163. PAS_chr2-1_0785 Misfolding (PAS_chr2-1_0785_degradation_misfolding_c)
   PAS_chr2-1_0785_misfolding → PAS_chr2-1_0785_subunit  (cytoplasm)

12164. r_PAS_chr2-1_0785_subunit_degradation
   911 H2O + 911 ATP + PAS_chr2-1_0785_subunit → 911 H+ + 911 Phosphate + 28 L-Glutamine + 44 L-Glutamate + 911 ADP + 9 L-Methionine + 43 L-Serine + 50 L-Alanine + 38 L-Aspartate + 47 Glycine + 31 L-Asparagine + 25 L-Arginine + 10 L-Tryptophan + 22 L-Phenylalanine + 61 L-Lysine + 29 L-Tyrosine + 45 L-Threonine + 9 L-Cysteine + 66 L-Leucine + 14 L-Histidine + 56 L-Valine + 22 L-Proline + 53 L-Isoleucine  (cytoplasm)

12165. PAS_chr2-1_0787 signal peptide recognition (PAS_chr2-1_0787_co_translation_TC_sec_SRPC_complex)
   PAS_chr2-1_0787_peptide → PAS_chr2-1_0787_translocate_1  (cytoplasm)

12166. PAS_chr2-1_0787 signal peptide recognition (PAS_chr2-1_0787_co_translation_TC_sec_SRC_complex)
   PAS_chr2-1_0787_translocate_1 → PAS_chr2-1_0787_translocate_2  (cytoplasm)

12167. Biding of PAS_chr2-1_0787-SRPC-SRC to the translocator SEC61C SRCPC and SRC dissociation (PAS_chr2-1_0787_co_translation_TC_sec_SEC61C_complex)
   2 H2O + 2 GTP + PAS_chr2-1_0787_translocate_2 → H+ + 2 Phosphate + 2 GDP + PAS_chr2-1_0787_translocate_3  (cytoplasm)

12168. Biding of PAS_chr2-1_0787-SRPC-SRC to the translocator SEC61C alternative SRCPC and SRC dissociation (PAS_chr2-1_0787_co_translation_TC_sec_SSH1C_complex)
   2 H2O + 2 GTP + PAS_chr2-1_0787_translocate_2 → H+ + 2 Phosphate + 2 GDP + PAS_chr2-1_0787_translocate_3  (cytoplasm)

12169. PAS_chr2-1_0787_OG_EROG_Pmt2p_Pmt5p_Pmt1p_Pmt6p_Pmt4p_complex ER O-glycosylation (PAS_chr2-1_0787_OG_EROG_sec_Pmt2p_Pmt5p_Pmt1p_Pmt6p_Pmt4p_complex)
   Dolichyl phosphate D-mannose + PAS_chr2-1_0787 → Dolichyl phosphate + PAS_chr2-1_0787_OG_M1  (endoplasmic reticulum)

12170. PAS_chr2-1_0787_OG_M1_ERNG_NG_OSTC_complex ER N-glycosylation (PAS_chr2-1_0787_ERNG_NG_sec_OSTC_complex)
   8 (Glc)3(GlcNAc)2(Man)9(PP-Dol)1 + PAS_chr2-1_0787_OG_M1 → 8 Dolichyl phosphate + PAS_chr2-1_0787_OG_M1_G3M9  (endoplasmic reticulum)

12171. PAS_chr2-1_0787_OG_M1_ERNG_FLI_NG_Cwh41p_complex ER Glycan trimming I (PAS_chr2-1_0787_ERNG_FLI_NG_sec_Cwh41p_complex)
   8 H2O + PAS_chr2-1_0787_OG_M1_G3M9 → 8 D-Glucose + PAS_chr2-1_0787_OG_M1_G2M9  (endoplasmic reticulum)

12172. PAS_chr2-1_0787_OG_M1_ERNG_FLII_NG_Rot2p_complex ER Glycan trimming II (PAS_chr2-1_0787_ERNG_FLII_NG_sec_Rot2p_complex)
   8 H2O + PAS_chr2-1_0787_OG_M1_G2M9 → 8 D-Glucose + PAS_chr2-1_0787_OG_M1_G1M9  (endoplasmic reticulum)

12173. PAS_chr2-1_0787_OG_M1_ERNG_FLIII_NG_Rot2p_complex ER Glycan trimming III (PAS_chr2-1_0787_ERNG_FLIII_NG_sec_Rot2p_complex)
   8 H2O + PAS_chr2-1_0787_OG_M1_G1M9 → 8 D-Glucose + PAS_chr2-1_0787_OG_M1_M9  (endoplasmic reticulum)

12174. PAS_chr2-1_0787_OG_M1_ERNG_FLIV_NG_Mns1p_complex ER demanosylation I (PAS_chr2-1_0787_ERNG_FLIV_NG_sec_Mns1p_complex)
   8 H2O + PAS_chr2-1_0787_OG_M1_M9 → 8 D-Mannose + PAS_chr2-1_0787_OG_M1_M8  (endoplasmic reticulum)

12175. PAS_chr2-1_0787_OG_M1_M8_COPII_TransM_ERGL1B_sec_Sec12p_Sar1p_Sec23p_Sec24p_Bet1p_Bos1p_complex Pre budding complex forming for soluble proteins (PAS_chr2-1_0787_COPII_TransM_ERGL1B_sec_Sec12p_Sar1p_Sec23p_Sec24p_Bet1p_Bos1p_complex)
   H2O + GTP + PAS_chr2-1_0787_OG_M1_M8 → Phosphate + H+ + GDP + PAS_chr2-1_0787_OG_M1_M8_COP_coated  (endoplasmic reticulum)

12176. PAS_chr2-1_0787_OG_M1_M8_COPII_TransM_ERGL1B_sec_Sec12p_Sar1p_Shl23p_Lst1p_Bet1p_Bos1p_complex Pre budding complex forming for soluble proteins (PAS_chr2-1_0787_COPII_TransM_ERGL1B_sec_Sec12p_Sar1p_Shl23p_Lst1p_Bet1p_Bos1p_complex)
   H2O + GTP + PAS_chr2-1_0787_OG_M1_M8 → Phosphate + H+ + GDP + PAS_chr2-1_0787_OG_M1_M8_COP_coated  (endoplasmic reticulum)

12177. PAS chr2-1 0787 OG M1 M9 ERAD misfold sec Kar2p complex (PAS_chr2-1_0787_misfold_ERAD_sec_Kar2p_complex)
   16 ATP + 16 H2O + PAS_chr2-1_0787_OG_M1_M9 → 16 ADP + 16 Phosphate + 16 H+ + PAS_chr2-1_0787_OG_M1_M9_misf  (endoplasmic reticulum)

12178. PAS chr2-1 0787 OG M1 M9 ERAD2B (PAS_chr2-1_0787_ERAD2B)
   PAS_chr2-1_0787_OG_M1_M9_misf → PAS_chr2-1_0787_OG_M1_M9_misf_G1  (endoplasmic reticulum)

12179. PAS_chr2-1_0787_OG_M1_M9_ER demanosylation_s_ERAD3A_sec_Mns1p_complex (PAS_chr2-1_0787_ERAD3A_sec_Mns1p_complex)
   8 H2O + PAS_chr2-1_0787_OG_M1_M9_misf_G1 → 8 D-Mannose + PAS_chr2-1_0787_OG_M1_M9_misf_G2  (endoplasmic reticulum)

12180. PAS_chr2-1_0787_OG_M1_M9_ERNG_FL_NG_Htm1p_Pdi1P complex ER demanosylation (PAS_chr2-1_0787_ERAD4A_sec_Mnl1p_Pdi1p_complex)
   8 H2O + PAS_chr2-1_0787_OG_M1_M9_misf_G2 → 8 D-Mannose + PAS_chr2-1_0787_OG_M1_M9_misf_G3  (endoplasmic reticulum)

12181. PAS chr2-1 0787 OG M1 M9 GPImisfoldII (PAS_chr2-1_0787_ERAD5B)
   PAS_chr2-1_0787_OG_M1_M9_misf_G3 → PAS_chr2-1_0787_OG_M1_M9_misf_G4  (endoplasmic reticulum)

12182. PAS_chr2-1_0787_OG_M1_M9_Survaliancecplx formation of misfoled protein_Yos9p_Hrd3p_Hrd1p_Usa1p_Der1p (PAS_chr2-1_0787_ERADL_sec_Ubc6p_Ubc7p_Yos9p_Hrd1p_Hrd3p_Der1p_Usa1p_complex)
   PAS_chr2-1_0787_OG_M1_M9_misf_G4 → PAS_chr2-1_0787_OG_M1_M9_misf_G5  (endoplasmic reticulum)

12183. PAS chr2-1 0787 OG M1 M9 cycle accumulation (PAS_chr2-1_0787_cycle_accumulation)
   PAS_chr2-1_0787_OG_M1_M9_misf → PAS_chr2-1_0787_OG_M1_M9_misf2  (endoplasmic reticulum)

12184. PAS chr2-1 0787 OG M1 M9 cycle accumulation sec acc kar2p complex (PAS_chr2-1_0787_cycle_accumulation_sec_acc_Kar2p_complex)
   160 ATP + 160 H2O + PAS_chr2-1_0787_OG_M1_M9_misf2 → 160 ADP + 160 Phosphate + 160 H+ + PAS_chr2-1_0787_OG_M1_M9_misfolding_acc  (endoplasmic reticulum)

12185. PAS_chr2-1_0794_Post_translation_PSTA_sec_RAC_complex
   PAS_chr2-1_0794_peptide → PAS_chr2-1_0794_translocate_1  (cytoplasm)

12186. PAS_chr2-1_0794_Post_translation_PSTA_sec_Ssa1_Ydj1_Snl1_complex
   H2O + ATP + PAS_chr2-1_0794_translocate_1 → H+ + Phosphate + ADP + PAS_chr2-1_0794_translocate_2  (cytoplasm)

12187. PAS_chr2-1_0794_Post_translation_PSTA_sec_SEC61SEC63C_complex
   PAS_chr2-1_0794_translocate_2 → PAS_chr2-1_0794_translocate_3  (cytoplasm)

12188. PAS_chr2-1_0807_Post_translation_PSTA_sec_RAC_complex
   PAS_chr2-1_0807_peptide → PAS_chr2-1_0807_translocate_1  (cytoplasm)

12189. PAS_chr2-1_0807_Post_translation_PSTA_sec_Ssa1_Ydj1_Snl1_complex
   H2O + ATP + PAS_chr2-1_0807_translocate_1 → H+ + Phosphate + ADP + PAS_chr2-1_0807_translocate_2  (cytoplasm)

12190. PAS_chr2-1_0807_Post_translation_PSTA_sec_SEC61SEC63C_complex
   PAS_chr2-1_0807_translocate_2 → PAS_chr2-1_0807_translocate_3  (cytoplasm)

12191. PAS_chr2-1_0807_ERNG_NG_OSTC_complex ER N-glycosylation (PAS_chr2-1_0807_ERNG_NG_sec_OSTC_complex)
   2 (Glc)3(GlcNAc)2(Man)9(PP-Dol)1 + PAS_chr2-1_0807 → 2 Dolichyl phosphate + PAS_chr2-1_0807_G3M9  (endoplasmic reticulum)

12192. PAS_chr2-1_0807_ERNG_FLI_NG_Cwh41p_complex ER Glycan trimming I (PAS_chr2-1_0807_ERNG_FLI_NG_sec_Cwh41p_complex)
   2 H2O + PAS_chr2-1_0807_G3M9 → 2 D-Glucose + PAS_chr2-1_0807_G2M9  (endoplasmic reticulum)

12193. PAS_chr2-1_0807_ERNG_FLII_NG_Rot2p_complex ER Glycan trimming II (PAS_chr2-1_0807_ERNG_FLII_NG_sec_Rot2p_complex)
   2 H2O + PAS_chr2-1_0807_G2M9 → 2 D-Glucose + PAS_chr2-1_0807_G1M9  (endoplasmic reticulum)

12194. PAS_chr2-1_0807_ERNG_FLIII_NG_Rot2p_complex ER Glycan trimming III (PAS_chr2-1_0807_ERNG_FLIII_NG_sec_Rot2p_complex)
   2 H2O + PAS_chr2-1_0807_G1M9 → 2 D-Glucose + PAS_chr2-1_0807_M9  (endoplasmic reticulum)

12195. PAS_chr2-1_0807_ERNG_FLIV_NG_Mns1p_complex ER demanosylation I (PAS_chr2-1_0807_ERNG_FLIV_NG_sec_Mns1p_complex)
   2 H2O + PAS_chr2-1_0807_M9 → 2 D-Mannose + PAS_chr2-1_0807_M8  (endoplasmic reticulum)

12196. PAS_chr2-1_0807_M8_COPII_TransM_ERGL1B_sec_Sec12p_Sar1p_Sec23p_Sec24p_Bet1p_Bos1p_complex Pre budding complex forming for soluble proteins (PAS_chr2-1_0807_COPII_TransM_ERGL1B_sec_Sec12p_Sar1p_Sec23p_Sec24p_Bet1p_Bos1p_complex)
   H2O + GTP + PAS_chr2-1_0807_M8 → Phosphate + H+ + GDP + PAS_chr2-1_0807_M8_COP_coated  (endoplasmic reticulum)

12197. PAS_chr2-1_0807_M8_COPII_TransM_ERGL1B_sec_Sec12p_Sar1p_Shl23p_Lst1p_Bet1p_Bos1p_complex Pre budding complex forming for soluble proteins (PAS_chr2-1_0807_COPII_TransM_ERGL1B_sec_Sec12p_Sar1p_Shl23p_Lst1p_Bet1p_Bos1p_complex)
   H2O + GTP + PAS_chr2-1_0807_M8 → Phosphate + H+ + GDP + PAS_chr2-1_0807_M8_COP_coated  (endoplasmic reticulum)